# Biosynthesis of secondary metabolites - Ceratitis capitata (Mediterranean fruit fly) (part 1 of 2)
KEGG pathway ccat01110
Organism: Ceratitis capitata (Mediterranean fruit fly) (Eukaryotes > Animals > Insects > Diptera)
Genes are placed on KEGG's reference pathway by orthology. The organism may not use every step.
Only part of this genome's gene assignments is listed here.
Class: Pathway map

Heme biosynthesis, animals and fungi, glycine => heme (module M00868, complete in this genome):
1. Glycine <=> 5-Aminolevulinate. Succinyl-CoA + Glycine <=> 5-Aminolevulinate + CoA + CO2 (R00830, EC 2.3.1.37). Catalysed by 5-aminolevulinate synthase: Alas (101456193).
2. 5-Aminolevulinate <=> Porphobilinogen. 2 5-Aminolevulinate <=> Porphobilinogen + 2 H2O (R00036, EC 4.2.1.24). Catalysed by porphobilinogen synthase: 101462453.
3. Porphobilinogen <=> Hydroxymethylbilane. 4 Porphobilinogen + H2O <=> Hydroxymethylbilane + 4 Ammonia (R00084, EC 2.5.1.61). Catalysed by hydroxymethylbilane synthase: l(3)02640 (101448549).
4. Hydroxymethylbilane <=> Uroporphyrinogen III. Hydroxymethylbilane <=> Uroporphyrinogen III + H2O (R03165, EC 4.2.1.75). Catalysed by uroporphyrinogen-III synthase: Uros1 (101458448).
5. Uroporphyrinogen III <=> Coproporphyrinogen III. Uroporphyrinogen III <=> Coproporphyrinogen III + 4 CO2 (R03197, EC 4.1.1.37). Catalysed by uroporphyrinogen decarboxylase: Urod (101459138).
6. Coproporphyrinogen III <=> Protoporphyrinogen IX. Coproporphyrinogen III + Oxygen <=> Protoporphyrinogen IX + 2 CO2 + 2 H2O (R03220, EC 1.3.3.3). Catalysed by coproporphyrinogen III oxidase: Coprox (101457788).
7. Protoporphyrinogen IX <=> Protoporphyrin. Protoporphyrinogen IX + 3 Oxygen <=> Protoporphyrin + 3 Hydrogen peroxide (R03222, EC 1.3.3.4). Catalysed by protoporphyrinogen/coproporphyrinogen III oxidase: Ppox (101448305).
8. Protoporphyrin <=> Heme. Protoporphyrin + Fe2+ <=> Heme + 2 H+ (R00310, EC 4.98.1.1). Catalysed by protoporphyrin/coproporphyrin ferrochelatase: FeCH (101449547).

C5 isoprenoid biosynthesis, mevalonate pathway (module M00095, complete in this genome):
1. Acetyl-CoA <=> Acetoacetyl-CoA. 2 Acetyl-CoA <=> CoA + Acetoacetyl-CoA (R00238, EC 2.3.1.16, 2.3.1.9). Catalysed by acetyl-CoA C-acetyltransferase: Acat2 (101451324), 101454807, Acat1 (101456623); acetyl-CoA acyltransferase 2: yip2 (101449329); acetyl-CoA acyltransferase: Mtpbeta (101457951).
2. Acetoacetyl-CoA + Acetyl-CoA <=> (S)-3-Hydroxy-3-methylglutaryl-CoA. (S)-3-Hydroxy-3-methylglutaryl-CoA + CoA <=> Acetyl-CoA + H2O + Acetoacetyl-CoA (R01978, EC 2.3.3.10). Catalysed by hydroxymethylglutaryl-CoA synthase: 101452912.
3. (S)-3-Hydroxy-3-methylglutaryl-CoA <=> (R)-Mevalonate. (R)-Mevalonate + CoA + 2 NADP+ <=> (S)-3-Hydroxy-3-methylglutaryl-CoA + 2 NADPH + 2 H+ (R02082, EC 1.1.1.34). Catalysed by hydroxymethylglutaryl-CoA reductase (NADPH): Hmgcr (101460833).
4. (R)-Mevalonate <=> (R)-5-Phosphomevalonate. ATP + (R)-Mevalonate <=> ADP + (R)-5-Phosphomevalonate (R02245, EC 2.7.1.36). Catalysed by mevalonate kinase: 101450160.
5. (R)-5-Phosphomevalonate <=> (R)-5-Diphosphomevalonate. ATP + (R)-5-Phosphomevalonate <=> ADP + (R)-5-Diphosphomevalonate (R03245, EC 2.7.4.2). Catalysed by phosphomevalonate kinase: 101457845.
6. (R)-5-Diphosphomevalonate <=> Isopentenyl diphosphate. ATP + (R)-5-Diphosphomevalonate <=> ADP + Orthophosphate + Isopentenyl diphosphate + CO2 (R01121, EC 4.1.1.33). Catalysed by diphosphomevalonate decarboxylase: Mvd (101451605).
7. Isopentenyl diphosphate <=> Dimethylallyl diphosphate (R01123, EC 5.3.3.2). Catalysed by isopentenyl-diphosphate Delta-isomerase: Idi (101449654).

C10-C20 isoprenoid biosynthesis, non-plant eukaryotes (module M00367, complete in this genome):
1. Dimethylallyl diphosphate + Isopentenyl diphosphate <=> Geranyl diphosphate. Dimethylallyl diphosphate + Isopentenyl diphosphate <=> Diphosphate + Geranyl diphosphate (R01658, EC 2.5.1.1). Catalysed by farnesyl diphosphate synthase: 101449750, 101449928, 101450114, 101451195, 101451382, 110117780; geranylgeranyl diphosphate synthase, type III: qm (101454145).
2. Geranyl diphosphate + Isopentenyl diphosphate <=> trans,trans-Farnesyl diphosphate. Geranyl diphosphate + Isopentenyl diphosphate <=> Diphosphate + trans,trans-Farnesyl diphosphate (R02003, EC 2.5.1.10). Catalysed by farnesyl diphosphate synthase: 101449750, 101449928, 101450114, 101451195, 101451382, 110117780; geranylgeranyl diphosphate synthase, type III: qm.
3. trans,trans-Farnesyl diphosphate + Isopentenyl diphosphate <=> Geranylgeranyl diphosphate. trans,trans-Farnesyl diphosphate + Isopentenyl diphosphate <=> Diphosphate + Geranylgeranyl diphosphate (R02061, EC 2.5.1.29). Catalysed by geranylgeranyl diphosphate synthase, type III: qm.

Photorespiration (module M00532, partly present):
1. D-Ribulose 1,5-bisphosphate <=> 2-Phosphoglycolate + 3-Phospho-D-glycerate. Reaction R03140.
2. 2-Phosphoglycolate <=> Glycolate. 2-Phosphoglycolate + H2O <=> Glycolate + Orthophosphate (R01334, EC 3.1.3.18). Catalysed by phosphoglycolate phosphatase: 101450829, 101451132, 101459833.
3. Glycolate + Oxygen <=> Glyoxylate + Hydrogen peroxide (R00475, EC 1.1.3.15). Catalysed by (S)-2-hydroxy-acid oxidase: Hao (101449380).
4. Hydrogen peroxide <=> Oxygen. 2 Hydrogen peroxide <=> Oxygen + 2 H2O (R00009, EC 1.11.1.6). Catalysed by catalase: Cat (101461305).
5. From the product of step 3: Glyoxylate + L-Glutamate <=> 2-Oxoglutarate + Glycine. Glycine + 2-Oxoglutarate <=> Glyoxylate + L-Glutamate (R00372, EC 2.6.1.44). Catalysed by alanine-glyoxylate transaminase / (R)-3-amino-2-methylpropionate-pyruvate transaminase: 101451194; alanine-glyoxylate transaminase / serine-glyoxylate transaminase / serine-pyruvate transaminase: Agxt (101462297).
Alternative to step 5: Glyoxylate => Glycine. L-Alanine + Glyoxylate <=> Pyruvate + Glycine (R00369, EC 2.6.1.44). Catalysed by alanine-glyoxylate transaminase / (R)-3-amino-2-methylpropionate-pyruvate transaminase: 101451194; alanine-glyoxylate transaminase / serine-glyoxylate transaminase / serine-pyruvate transaminase: Agxt.
6. Glycine <=> L-Serine. 5,10-Methylenetetrahydrofolate + Glycine + H2O <=> Tetrahydrofolate + L-Serine (R00945, EC 2.1.2.1). Catalysed by glycine hydroxymethyltransferase: Shmt (101457137).
7. L-Serine + Glyoxylate <=> Hydroxypyruvate + Glycine (R00588, EC 2.6.1.45). Catalysed by alanine-glyoxylate transaminase / serine-glyoxylate transaminase / serine-pyruvate transaminase: Agxt.
8. Hydroxypyruvate <=> D-Glycerate. D-Glycerate + NAD+ <=> Hydroxypyruvate + NADH + H+ (R01388, EC 1.1.1.81). Catalysed by glyoxylate/hydroxypyruvate reductase: 101452515. Alternatively: D-Glycerate + NADP+ <=> Hydroxypyruvate + NADPH + H+ (R01392, EC 1.1.1.79, 1.1.1.81). Catalysed by glyoxylate/hydroxypyruvate reductase: 101452515.
9. D-Glycerate <=> 3-Phospho-D-glycerate. Reaction R01514.
10. From the product of step 7: Glycine <=> Ammonia. Glycine + Tetrahydrofolate + NAD+ <=> 5,10-Methylenetetrahydrofolate + Ammonia + CO2 + NADH + H+ (R01221, EC 1.4.1.27). Catalysed by glycine cleavage system P protein (glycine dehydrogenase): 101459445; dihydrolipoyl dehydrogenase: 101450220; glycine cleavage system T protein (aminomethyltransferase): 101450477; glycine cleavage system H protein: ppl (101453326).

Glyoxylate cycle (module M00012, partly present):
1. Acetyl-CoA + Oxaloacetate <=> Citrate. Citrate + CoA <=> Acetyl-CoA + H2O + Oxaloacetate (R00351, EC 2.3.3.1). Catalysed by citrate synthase: kdn (101456621), 101460758.
2. Citrate <=> cis-Aconitate. Citrate <=> cis-Aconitate + H2O (R01325, EC 4.2.1.3). Catalysed by aconitate hydratase: mAcon1 (101449935), 101453531.
3. cis-Aconitate <=> Isocitrate. Isocitrate <=> cis-Aconitate + H2O (R01900, EC 4.2.1.3). Catalysed by aconitate hydratase: mAcon1, 101453531.
4. Isocitrate <=> Glyoxylate. Reaction R00479.
5. Acetyl-CoA + Glyoxylate => (S)-Malate. Reaction R00472 or R00473 then R10612.
6. (S)-Malate <=> Oxaloacetate. (S)-Malate + NAD+ <=> Oxaloacetate + NADH + H+ (R00342, EC 1.1.1.37). Catalysed by malate dehydrogenase: 101460235, 101462854, Mdh1 (101463044); malate dehydrogenase: 101449780, 101453583, Mdh2 (101462308).

Ornithine-ammonia cycle (module M00978, partly present):
1. Ammonia <=> L-Glutamine. ATP + L-Glutamate + Ammonia <=> ADP + Orthophosphate + L-Glutamine (R00253, EC 6.3.1.2). Catalysed by glutamine synthetase: Gs2 (101449731), Gs1 (101454868).
2. L-Glutamine <=> Carbamoyl phosphate. 2 ATP + L-Glutamine + HCO3- + H2O <=> 2 ADP + Orthophosphate + L-Glutamate + Carbamoyl phosphate (R00575, EC 6.3.5.5). Catalysed by carbamoyl-phosphate synthase / aspartate carbamoyltransferase / dihydroorotase: rudimentary (101452837).
3. Carbamoyl phosphate <=> L-Citrulline. Reaction R01398.
4. L-Citrulline <=> N-(L-Arginino)succinate. ATP + L-Citrulline + L-Aspartate <=> AMP + Diphosphate + N-(L-Arginino)succinate (R01954, EC 6.3.4.5). Catalysed by argininosuccinate synthase: Ass (101462562).
5. N-(L-Arginino)succinate <=> L-Arginine. N-(L-Arginino)succinate <=> Fumarate + L-Arginine (R01086, EC 4.3.2.1). Catalysed by argininosuccinate lyase: Argl (101448801).
6. L-Arginine <=> CO2 + Ammonia. Reaction R13308.

Further reactions:
4,4-Dimethyl-5alpha-cholesta-8,14,24-trien-3beta-ol <=> 14-Demethyllanosterol. 14-Demethyllanosterol + NADP+ <=> 4,4-Dimethyl-5alpha-cholesta-8,14,24-trien-3beta-ol + NADPH + H+ (R05639, EC 1.3.1.70). Catalysed by Delta14-sterol reductase (lamin-B receptor): LBR (101448446).
OPC8-CoA <=> trans-2-Enoyl-OPC8-CoA. OPC8-CoA + FAD <=> trans-2-Enoyl-OPC8-CoA + FADH2 (R07888, EC 1.3.3.6). Catalysed by acyl-CoA oxidase: 101449632, Acox57D-d (101449814), 101450357, 101452673, 101453912, Acox3 (101458296), ACOX1 (101459915).
OPC6-CoA <=> trans-2-Enoyl-OPC6-CoA. OPC6-CoA + FAD <=> trans-2-Enoyl-OPC6-CoA + FADH2 (R07892, EC 1.3.3.6). Catalysed by acyl-CoA oxidase: 101449632, Acox57D-d, 101450357, 101452673, 101453912, Acox3, ACOX1.
OPC4-CoA <=> trans-2-Enoyl-OPC4-CoA. OPC4-CoA + FAD <=> trans-2-Enoyl-OPC4-CoA + FADH2 (R07896, EC 1.3.3.6). Catalysed by acyl-CoA oxidase: 101449632, Acox57D-d, 101450357, 101452673, 101453912, Acox3, ACOX1.
4-Coumarate <=> p-Coumaroyl-CoA. ATP + 4-Coumarate + CoA <=> AMP + Diphosphate + p-Coumaroyl-CoA (R01616, EC 6.2.1.12). Catalysed by 4-coumarate--CoA ligase: 101450560, pdgy (101459597).
3-Methyl-2-oxobutanoic acid <=> L-Valine. L-Valine + 2-Oxoglutarate <=> 3-Methyl-2-oxobutanoic acid + L-Glutamate (R01214, EC 2.6.1.42). Catalysed by branched-chain amino acid aminotransferase: 101456096.
(S)-3-Methyl-2-oxopentanoic acid <=> L-Isoleucine. L-Isoleucine + 2-Oxoglutarate <=> (S)-3-Methyl-2-oxopentanoic acid + L-Glutamate (R02199, EC 2.6.1.42). Catalysed by branched-chain amino acid aminotransferase: 101456096.
L-Glutamate <=> L-Glutamyl-tRNA(Glu). tRNA(Glu) + L-Glutamate + ATP <=> L-Glutamyl-tRNA(Glu) + Diphosphate + AMP (R05578, EC 6.1.1.17). Catalysed by glutamyl-tRNA synthetase: GluRS-m (101457134); bifunctional glutamyl/prolyl-tRNA synthetase: GluProRS (101461173).
Riboflavin <=> FMN. ATP + Riboflavin <=> ADP + FMN (R00549, EC 2.7.1.26). Catalysed by riboflavin kinase: 101455573, 111591563.
FMN <=> FAD. ATP + FMN <=> Diphosphate + FAD (R00161, EC 2.7.7.2). Catalysed by FAD synthetase: Flad1 (101453529).
4-Hydroxybenzoate + all-trans-Polyprenyl diphosphate <=> 4-Hydroxy-3-polyprenylbenzoate. all-trans-Polyprenyl diphosphate + 4-Hydroxybenzoate <=> 4-Hydroxy-3-polyprenylbenzoate + Diphosphate (R05000, EC 2.5.1.39). Catalysed by 4-hydroxybenzoate polyprenyltransferase: Coq2 (101448907).
2-Methoxy-6-all-trans-polyprenyl-1,4-benzoquinol <=> 5-Methoxy-2-methyl-3-(all-trans-polyprenyl)benzene-1,4-diol. S-Adenosyl-L-methionine + 2-Methoxy-6-all-trans-polyprenyl-1,4-benzoquinol <=> S-Adenosyl-L-homocysteine + 5-Methoxy-2-methyl-3-(all-trans-polyprenyl)benzene-1,4-diol (R09737, EC 2.1.1.201). Catalysed by 2-methoxy-6-polyprenyl-1,4-benzoquinol methylase: Coq5 (101455206).
5-Methoxy-2-methyl-3-(all-trans-polyprenyl)benzene-1,4-diol <=> 3-Demethylubiquinol. 5-Methoxy-2-methyl-3-(all-trans-polyprenyl)benzene-1,4-diol + Reduced acceptor + Oxygen <=> 3-Demethylubiquinol + Acceptor + H2O (R12067, EC 1.14.99.60). Catalysed by 3-demethoxyubiquinol 3-hydroxylase: Coq7 (101459590).
D-Fructose 6-phosphate <=> D-Mannose 6-phosphate. D-Mannose 6-phosphate <=> D-Fructose 6-phosphate (R00772, EC 5.3.1.8). Catalysed by mannose-6-phosphate isomerase: Mpi (101449866), 105665330.
D-Mannose 6-phosphate <=> D-Mannose 1-phosphate (R01818, EC 5.4.2.8). Catalysed by phosphomannomutase: Pmm2 (101457796).
D-Mannose 1-phosphate <=> GDP-mannose. GTP + D-Mannose 1-phosphate <=> Diphosphate + GDP-mannose (R00885, EC 2.7.7.13). Catalysed by mannose-1-phosphate guanylyltransferase: Gmppa (101451850), Gmppb (101458722).
L-Methionine <=> S-Adenosyl-L-methionine. Orthophosphate + Diphosphate + S-Adenosyl-L-methionine <=> ATP + L-Methionine + H2O (R00177, EC 2.5.1.6). Catalysed by S-adenosylmethionine synthetase: Sam-S (101459549).
L-Tryptophan <=> Tryptamine. L-Tryptophan <=> Tryptamine + CO2 (R00685, EC 4.1.1.105, 4.1.1.28). Catalysed by aromatic-L-amino-acid/L-tryptophan decarboxylase: 101458735.
Amylose <=> Starch (R02110, EC 2.4.1.18). Catalysed by 1,4-alpha-glucan branching enzyme: AGBE (101448832).
L-Aspartate <=> beta-Alanine. L-Aspartate <=> beta-Alanine + CO2 (R00489, EC 4.1.1.11, 4.1.1.15). Catalysed by glutamate decarboxylase: Gad1 (101460847); sulfinoalanine decarboxylase / aspartate 1-decarboxylase: black (101454066), 101455610.
Phenylpyruvate <=> L-Phenylalanine. L-Phenylalanine + 2-Oxoglutarate <=> Phenylpyruvate + L-Glutamate (R00694, EC 2.6.1.1, 2.6.1.5). Catalysed by tyrosine aminotransferase: Tat (101454692); aspartate aminotransferase, cytoplasmic: Got1 (101450436); aspartate aminotransferase, mitochondrial: 101458686, 101459096.
trans,trans-Farnesyl diphosphate <=> ditrans,polycis-Polyprenyl diphosphate. trans,trans-Farnesyl diphosphate + n Isopentenyl diphosphate <=> ditrans,polycis-Polyprenyl diphosphate + n Diphosphate (R05556, EC 2.5.1.87). Catalysed by ditrans,polycis-polyprenyl diphosphate synthase: Dhdds (101451117); dehydrodolichyl diphosphate syntase complex subunit NUS1: Tango14 (101462737).
trans,trans-Farnesyl diphosphate <=> all-trans-Decaprenyl diphosphate. trans,trans-Farnesyl diphosphate + 7 Isopentenyl diphosphate <=> all-trans-Decaprenyl diphosphate + 7 Diphosphate (R09249, EC 2.5.1.91). Catalysed by decaprenyl-diphosphate synthase subunit 1: qless (101452088); decaprenyl-diphosphate synthase subunit 2: Pdss2 (101462931).
trans,trans-Farnesyl diphosphate <=> S-Farnesyl protein. trans,trans-Farnesyl diphosphate + Protein-cysteine <=> S-Farnesyl protein + Diphosphate (R09844, EC 2.5.1.58). Catalysed by protein farnesyltransferase subunit beta: Fntb (101463210); protein farnesyltransferase/geranylgeranyltransferase type-1 subunit alpha: Fnta (101454406).
S-Farnesyl protein <=> Protein C-terminal S-farnesyl-L-cysteine. S-Farnesyl protein + H2O <=> Protein C-terminal S-farnesyl-L-cysteine + Peptide (R09845, EC 3.4.24.84). Catalysed by STE24 endopeptidase: 101460466; intramembrane prenyl-peptidase: Sras (101453819).
Protein C-terminal S-farnesyl-L-cysteine <=> Protein C-terminal S-farnesyl-L-cysteine methyl ester. S-Adenosyl-L-methionine + Protein C-terminal S-farnesyl-L-cysteine <=> S-Adenosyl-L-homocysteine + Protein C-terminal S-farnesyl-L-cysteine methyl ester (R04496, EC 2.1.1.100). Catalysed by protein-S-isoprenylcysteine O-methyltransferase: ste14 (101450435).
Acyl-carrier protein + Malonyl-CoA <=> Malonyl-[acyl-carrier protein]. Malonyl-CoA + Acyl-carrier protein <=> CoA + Malonyl-[acyl-carrier protein] (R01626, EC 2.3.1.39). Catalysed by [acyl-carrier-protein] S-malonyltransferase: beg (101452528).
Acetyl-CoA + Oxaloacetate <=> Citrate. ATP + Citrate + CoA <=> ADP + Orthophosphate + Acetyl-CoA + Oxaloacetate (R00352, EC 2.3.3.8). Catalysed by ATP citrate (pro-S)-lyase: ATPCL (101454151).
Acetyl-CoA <=> Malonyl-CoA. ATP + Acetyl-CoA + HCO3- <=> ADP + Orthophosphate + Malonyl-CoA (R00742, EC 6.4.1.2). Catalysed by acetyl-CoA carboxylase / biotin carboxylase 1: ACC (101455495).
Acetaldehyde <=> Acetate. Acetaldehyde + NAD+ + H2O <=> Acetate + NADH + H+ (R00710, EC 1.2.1.3). Catalysed by aldehyde dehydrogenase (NAD+): 101449808, 101450893, Aldh (101461302); aldehyde dehydrogenase family 7 member A1: Aldh7A1 (101451143).
Acetate <=> Acetyl-CoA. ATP + Acetate + CoA <=> AMP + Diphosphate + Acetyl-CoA (R00235, EC 6.2.1.1). Catalysed by acetyl-CoA synthetase: AcCoAS (101453515).
Propanoyl-CoA + Acetyl-CoA <=> 2-Methylacetoacetyl-CoA. Propanoyl-CoA + Acetyl-CoA <=> CoA + 2-Methylacetoacetyl-CoA (R00927, EC 2.3.1.16). Catalysed by acetyl-CoA acyltransferase 2: yip2; acetyl-CoA acyltransferase: Mtpbeta.
trans-Cinnamate <=> Cinnamoyl-CoA. ATP + trans-Cinnamate + CoA <=> AMP + Diphosphate + Cinnamoyl-CoA (R02255, EC 6.2.1.12). Catalysed by 4-coumarate--CoA ligase: 101450560, pdgy.
Acetaldehyde <=> Acetate. Acetaldehyde + NADP+ + H2O <=> Acetate + NADPH + H+ (R00711, EC 1.2.1.5). Catalysed by aldehyde dehydrogenase (NAD(P)+): Aldh-III (101457430).
Very-long-chain acyl-CoA + Malonyl-CoA <=> Very-long-chain 3-oxoacyl-CoA. Very-long-chain acyl-CoA + Malonyl-CoA <=> Very-long-chain 3-oxoacyl-CoA + CO2 + CoA (R10825, EC 2.3.1.199). Catalysed by elongation of very long chain fatty acids protein 6: Baldspot (101455162); elongation of very long chain fatty acids protein 4: 101456346, 101457403, 101457584, 101457763, 101457936, 101458266; elongation of very long chain fatty acids protein 7: 101455296, 101456048, Elovl7 (101456469).
Malonyl-CoA <=> Dodecanoyl-[acyl-carrier protein]. Malonyl-CoA + Acetyl-CoA <=> Dodecanoyl-[acyl-carrier protein] (R11671). Catalysed by [acyl-carrier-protein] S-malonyltransferase: beg.
4-Hydroxybenzoate + all-trans-Nonaprenyl diphosphate <=> 3-Nonaprenyl-4-hydroxybenzoate. all-trans-Nonaprenyl diphosphate + 4-Hydroxybenzoate <=> Diphosphate + 3-Nonaprenyl-4-hydroxybenzoate (R07273, EC 2.5.1.39). Catalysed by 4-hydroxybenzoate polyprenyltransferase: Coq2.
L-Aspartate <=> Oxaloacetate. L-Aspartate + 2-Oxoglutarate <=> Oxaloacetate + L-Glutamate (R00355, EC 2.6.1.1). Catalysed by aspartate aminotransferase, cytoplasmic: Got1; aspartate aminotransferase, mitochondrial: 101458686, 101459096.
Pyruvate <=> Phosphoenolpyruvate. ATP + Pyruvate <=> ADP + Phosphoenolpyruvate (R00200, EC 2.7.1.40). Catalysed by pyruvate kinase: 101451527, 101452211, 101457701, 101459798.
Pyruvate <=> Acetyl-CoA. Pyruvate + CoA + NAD+ <=> Acetyl-CoA + CO2 + NADH + H+ (R00209, EC 1.2.1.104). Catalysed by pyruvate dehydrogenase E1 component subunit alpha: 101454459; pyruvate dehydrogenase E1 component subunit beta: Pdhb (101458502); dihydrolipoyl dehydrogenase: 101450220; pyruvate dehydrogenase E2 component (dihydrolipoyllysine-residue acetyltransferase): muc (101463031).
Oxaloacetate <=> Phosphoenolpyruvate. GTP + Oxaloacetate <=> GDP + Phosphoenolpyruvate + CO2 (R00431, EC 4.1.1.32). Catalysed by phosphoenolpyruvate carboxykinase (GTP): 101458094, 101458268.
Oxaloacetate <=> Phosphoenolpyruvate. ITP + Oxaloacetate <=> IDP + Phosphoenolpyruvate + CO2 (R00726, EC 4.1.1.32). Catalysed by phosphoenolpyruvate carboxykinase (GTP): 101458094, 101458268.
Caffeate <=> Caffeoyl-CoA. ATP + Caffeate + CoA <=> AMP + Diphosphate + Caffeoyl-CoA (R01943, EC 6.2.1.12). Catalysed by 4-coumarate--CoA ligase: 101450560, pdgy.
Ferulate <=> Feruloyl-CoA. ATP + Ferulate + CoA <=> AMP + Diphosphate + Feruloyl-CoA (R02194, EC 6.2.1.12). Catalysed by 4-coumarate--CoA ligase: 101450560, pdgy.
Sinapyl alcohol <=> Syringyl lignin (R03919, EC 1.11.1.7). Catalysed by peroxidase: 101449321, 101457216, 101463505; peroxiredoxin 6: Prx6a (101452213).
Sinapate <=> Sinapoyl-CoA. ATP + Sinapate + CoA <=> AMP + Diphosphate + Sinapoyl-CoA (R02221, EC 6.2.1.12). Catalysed by 4-coumarate--CoA ligase: 101450560, pdgy.
5-Hydroxyferulic acid <=> 5-Hydroxyferuloyl-CoA. 5-Hydroxyferulic acid + CoA + ATP <=> 5-Hydroxyferuloyl-CoA + AMP + Diphosphate (R06583, EC 6.2.1.12). Catalysed by 4-coumarate--CoA ligase: 101450560, pdgy.
3,4-Dihydroxy-L-phenylalanine <=> Dopamine. 3,4-Dihydroxy-L-phenylalanine <=> Dopamine + CO2 (R02080, EC 4.1.1.28). Catalysed by aromatic-L-amino-acid/L-tryptophan decarboxylase: 101458735.
Dopamine <=> 3,4-Dihydroxyphenylacetaldehyde. Dopamine + H2O + Oxygen <=> 3,4-Dihydroxyphenylacetaldehyde + Ammonia + Hydrogen peroxide (R04300, EC 1.4.3.4). Catalysed by monoamine oxidase: shps (101449371).
L-Tyrosine <=> 3,4-Dihydroxy-L-phenylalanine. L-Tyrosine + Oxygen <=> 3,4-Dihydroxy-L-phenylalanine + H2O (R00731, EC 1.14.18.1). Catalysed by tyrosinase: 101448291, 101460986, 101461937.
L-Tyrosine <=> 3-(4-Hydroxyphenyl)pyruvate. L-Tyrosine + 2-Oxoglutarate <=> 3-(4-Hydroxyphenyl)pyruvate + L-Glutamate (R00734, EC 2.6.1.1, 2.6.1.5). Catalysed by tyrosine aminotransferase: Tat; aspartate aminotransferase, cytoplasmic: Got1; aspartate aminotransferase, mitochondrial: 101458686, 101459096.
L-Tyrosine <=> Tyramine. L-Tyrosine <=> Tyramine + CO2 (R00736, EC 4.1.1.28). Catalysed by aromatic-L-amino-acid/L-tryptophan decarboxylase: 101458735.
Tyramine <=> Dopamine. Tyramine + Oxygen + NADH + H+ <=> Dopamine + NAD+ + H2O (R02383, EC 1.14.18.1). Catalysed by tyrosinase: 101448291, 101460986, 101461937.
L-Tyrosine <=> 3,4-Dihydroxy-L-phenylalanine. L-Tyrosine + Tetrahydrobiopterin + Oxygen <=> 3,4-Dihydroxy-L-phenylalanine + 4a-Hydroxytetrahydrobiopterin (R07212, EC 1.14.16.2). Catalysed by tyrosine 3-monooxygenase: ple (101450123).
Coniferyl alcohol <=> Guaiacyl lignin (R02596, EC 1.11.1.7). Catalysed by peroxidase: 101449321, 101457216, 101463505; peroxiredoxin 6: Prx6a.
4-Coumaryl alcohol <=> p-Hydroxyphenyl lignin (R04007, EC 1.11.1.7). Catalysed by peroxidase: 101449321, 101457216, 101463505; peroxiredoxin 6: Prx6a.
Dimethylallyl diphosphate <=> tRNA containing 6-isopentenyladenosine. Dimethylallyl diphosphate + tRNA adenine <=> Diphosphate + tRNA containing 6-isopentenyladenosine (R01122, EC 2.5.1.75). Catalysed by tRNA dimethylallyltransferase: 101459032.
Menaquinol <=> 2,3-Epoxymenaquinone. 2,3-Epoxymenaquinone + Gla protein + H2O <=> Menaquinol + Gla protein precursor + CO2 + Oxygen (R09991, EC 4.1.1.90). Catalysed by vitamin K-dependent gamma-carboxylase: 101448340.
Menaquinone <=> 2,3-Epoxymenaquinone. 2,3-Epoxymenaquinone + Dithiothreitol <=> Menaquinone + Oxidized dithiothreitol + H2O (R09992, EC 1.17.4.4). Catalysed by vitamin-K-epoxide reductase (warfarin-sensitive): Vkor (101455423).
Phylloquinone <=> Vitamin K1 epoxide. Phylloquinone + Oxidized dithiothreitol + H2O <=> Vitamin K1 epoxide + Dithiothreitol (R03511, EC 1.17.4.4). Catalysed by vitamin-K-epoxide reductase (warfarin-sensitive): Vkor.
Phylloquinol <=> Vitamin K1 epoxide. Gla protein + Vitamin K1 epoxide + H2O <=> Gla protein precursor + Phylloquinol + CO2 + Oxygen (R05144, EC 4.1.1.90). Catalysed by vitamin K-dependent gamma-carboxylase: 101448340.
L-Histidine <=> Histamine. L-Histidine <=> Histamine + CO2 (R01167, EC 4.1.1.22). Catalysed by histidine decarboxylase: Hdc (101452027).
L-Glutamate <=> 2-Oxoglutarate. 2 L-Glutamate + NAD+ <=> L-Glutamine + 2-Oxoglutarate + NADH + H+ (R00093, EC 1.4.1.14). Catalysed by glutamate synthase (NADH): 101448290.
2-Oxoglutarate <=> Succinyl-CoA. 2-Oxoglutarate + CoA + NAD+ <=> Succinyl-CoA + CO2 + NADH + H+ (R08549, EC 1.2.1.105). Catalysed by 2-oxoglutarate dehydrogenase E1 component: Nc73EF (101453861); dihydrolipoyl dehydrogenase: 101450220; 2-oxoglutarate dehydrogenase E2 component (dihydrolipoamide succinyltransferase): 101448403.
L-Glutamate <=> L-Glutamyl 5-phosphate. ATP + L-Glutamate <=> ADP + L-Glutamyl 5-phosphate (R00239, EC 2.7.2.11). Catalysed by delta-1-pyrroline-5-carboxylate synthetase: P5CS (101448326).
Uroporphyrinogen I <=> Coproporphyrinogen I. Uroporphyrinogen I <=> Coproporphyrinogen I + 4 CO2 (R04972, EC 4.1.1.37). Catalysed by uroporphyrinogen decarboxylase: Urod.
Coproporphyrinogen III <=> Coproporphyrin III. Coproporphyrinogen III + 3 Oxygen <=> Coproporphyrin III + 3 Hydrogen peroxide (R04178, EC 1.3.3.15). Catalysed by protoporphyrinogen/coproporphyrinogen III oxidase: Ppox.
Heme <=> Biliverdin. Heme + 3 [Reduced NADPH---hemoprotein reductase] + 3 Oxygen <=> Biliverdin + CO + Fe2+ + 3 [Oxidized NADPH---hemoprotein reductase] + 3 H2O (R00311, EC 1.14.14.18). Catalysed by heme oxygenase 2: Ho (101454656).
Heme <=> Heme O. Heme + H2O + trans,trans-Farnesyl diphosphate <=> Heme O + Diphosphate (R07411, EC 2.5.1.141). Catalysed by heme o synthase: Cox10 (101461069).
Heme O <=> Heme A. Heme O + H2O + 2 Acceptor <=> Heme A + 2 Reduced acceptor (R07412, EC 1.17.99.9). Catalysed by heme a synthase: 101454359.
3-Phospho-D-glycerate <=> 3-Phospho-D-glyceroyl phosphate. ATP + 3-Phospho-D-glycerate <=> ADP + 3-Phospho-D-glyceroyl phosphate (R01512, EC 2.7.2.3). Catalysed by phosphoglycerate kinase: Pgk (101458326).
3-Phospho-D-glycerate <=> 3-Phosphonooxypyruvate. 3-Phospho-D-glycerate + NAD+ <=> 3-Phosphonooxypyruvate + NADH + H+ (R01513, EC 1.1.1.95). Catalysed by D-3-phosphoglycerate dehydrogenase / 2-oxoglutarate reductase: 101456102.
L-Serine <=> Pyruvate. L-Serine <=> Pyruvate + Ammonia (R00220, EC 4.3.1.19). Catalysed by threonine dehydratase: 101456362, 101458304.
L-Serine <=> O-Phospho-L-serine. O-Phospho-L-serine + H2O <=> L-Serine + Orthophosphate (R00582, EC 3.1.3.3). Catalysed by phosphoserine phosphatase: aay (101448731).
O-Phospho-L-serine <=> 3-Phosphonooxypyruvate. O-Phospho-L-serine + 2-Oxoglutarate <=> 3-Phosphonooxypyruvate + L-Glutamate (R04173, EC 2.6.1.52). Catalysed by phosphoserine aminotransferase: 101457513.
L-Serine <=> L-Cysteine. L-Serine + Hydrogen sulfide <=> L-Cysteine + H2O (R00891, EC 4.2.1.22). Catalysed by cystathionine beta-synthase: 101457653.
L-Serine <=> L-Cystathionine. L-Serine + L-Homocysteine <=> L-Cystathionine + H2O (R01290, EC 4.2.1.22). Catalysed by cystathionine beta-synthase: 101457653.
L-Cystathionine <=> L-Cysteine. L-Cystathionine + H2O <=> L-Cysteine + Ammonia + 2-Oxobutanoate (R01001, EC 4.4.1.1). Catalysed by cystathionine gamma-lyase: Cth (101461808).
L-Cystathionine <=> L-Homocysteine. L-Cystathionine + H2O <=> L-Homocysteine + Ammonia + Pyruvate (R01286, EC 4.4.1.13). Catalysed by kynurenine---oxoglutarate transaminase / cysteine-S-conjugate beta-lyase / glutamine---phenylpyruvate transaminase: Kyat (101455319).
2-Oxo-5-methylthiopentanoic acid <=> Homomethionine. 2-Oxo-5-methylthiopentanoic acid + L-Amino acid <=> Homomethionine + 2-Oxo acid (R08622, EC 2.6.1.-). Catalysed by branched-chain amino acid aminotransferase: 101456096.
L-Homocysteine <=> L-Methionine. S-Methyl-L-methionine + L-Homocysteine <=> 2 L-Methionine (R11063, EC 2.1.1.10). Catalysed by homocysteine S-methyltransferase: 101459411.
D-Glycerate <=> 2-Phospho-D-glycerate. D-Glycerate + ATP <=> 2-Phospho-D-glycerate + ADP (R08572, EC 2.7.1.165). Catalysed by glycerate 2-kinase: 101458876.
2-Phospho-D-glycerate <=> Phosphoenolpyruvate. 2-Phospho-D-glycerate <=> Phosphoenolpyruvate + H2O (R00658, EC 4.2.1.11). Catalysed by enolase 1/2/3: Eno (101456782).
2-Phospho-D-glycerate <=> 3-Phospho-D-glycerate (R01518, EC 5.4.2.11). Catalysed by 2,3-bisphosphoglycerate-dependent phosphoglycerate mutase: 101457337, 101462353, 101462538.
Ammonia <=> L-Glutamine. L-Glutamine + H2O <=> L-Glutamate + Ammonia (R00256, EC 3.5.1.2, 6.3.5.5). Catalysed by glutaminase: 101454301; carbamoyl-phosphate synthase / aspartate carbamoyltransferase / dihydroorotase: rudimentary.
L-Proline <=> (S)-1-Pyrroline-5-carboxylate. L-Proline + NAD+ <=> (S)-1-Pyrroline-5-carboxylate + NADH + H+ (R01248, EC 1.5.1.2). Catalysed by pyrroline-5-carboxylate reductase: P5cr (101448414), P5cr-2 (101450276).
L-Proline <=> (S)-1-Pyrroline-5-carboxylate. L-Proline + NADP+ <=> (S)-1-Pyrroline-5-carboxylate + NADPH + H+ (R01251, EC 1.5.1.2). Catalysed by pyrroline-5-carboxylate reductase: P5cr, P5cr-2.
L-Proline <=> (S)-1-Pyrroline-5-carboxylate. L-Proline + Quinone <=> (S)-1-Pyrroline-5-carboxylate + Hydroquinone (R01253, EC 1.5.5.2). Catalysed by proline dehydrogenase: slgA (101453666).
ATP + Glycerol <=> ADP + sn-Glycerol 3-phosphate (R00847, EC 2.7.1.30). Catalysed by glycerol kinase: 101448761, Gk2 (101451929), Gk1 (101458026), mri (101458325).
ADP <=> ATP. ATP + H2O <=> ADP + Orthophosphate (R00086, EC 3.6.1.15). Catalysed by nucleoside-triphosphatase: 101462939.
ATP + 1-Acylglycerol <=> ADP + 1-Acyl-sn-glycerol 3-phosphate (R02757, EC 2.7.1.94). Catalysed by acylglycerol kinase: Mulk (101456786).
Links 1-Acylglycerol and Glycerol. 1-Acylglycerol + H2O <=> Glycerol + Fatty acid (R01351, EC 3.1.1.23). Catalysed by abhydrolase domain-containing protein 16A: 101455428.
Links Glycerol and D-Glyceraldehyde. Glycerol + NAD+ <=> D-Glyceraldehyde + NADH + H+ (R01036, EC 1.1.1.21). Catalysed by aldehyde reductase: 101451313, 101451502, 101451664, 101452158, 101455024.
Links D-Glyceraldehyde and D-Glycerate. D-Glyceraldehyde + NAD+ + H2O <=> D-Glycerate + NADH + H+ (R01752, EC 1.2.1.3). Catalysed by aldehyde dehydrogenase (NAD+): 101449808, 101450893, Aldh; aldehyde dehydrogenase family 7 member A1: Aldh7A1.
1,2-Diacyl-sn-glycerol <=> Phosphatidate. Phosphatidate + H2O <=> 1,2-Diacyl-sn-glycerol + Orthophosphate (R02239, EC 3.1.3.4). Catalysed by phospholipid phosphatase: 101452403, 101452579, 101452759, 101452943, 101453075, 101455102, 101461905; phosphatidate phosphatase LPIN: Lpin (101459679); diacylglycerol diphosphate phosphatase / phosphatidate phosphatase: 101462960.
Phosphatidylserine <=> Phosphatidylethanolamine. Phosphatidylserine <=> Phosphatidylethanolamine + CO2 (R02055, EC 4.1.1.65). Catalysed by phosphatidylserine decarboxylase: Pisd (101450192).
Phosphatidylethanolamine <=> Phosphatidate. Phosphatidylethanolamine + H2O <=> Ethanolamine + Phosphatidate (R02051, EC 3.1.4.4). Catalysed by phospholipase D1/2: Pld (101463550).
Phosphatidate <=> CDP-diacylglycerol. CTP + Phosphatidate <=> Diphosphate + CDP-diacylglycerol (R01799, EC 2.7.7.41). Catalysed by phosphatidate cytidylyltransferase: Cds (101462627).
Phosphatidylcholine <=> Phosphatidate. Phosphatidylcholine + H2O <=> Phosphatidate + Choline (R01310, EC 3.1.4.4). Catalysed by phospholipase D1/2: Pld.
Phosphatidate <=> 1-Acyl-sn-glycerol 3-phosphate. Phosphatidate + CoA <=> 1-Acyl-sn-glycerol 3-phosphate + Acyl-CoA (R02241, EC 2.3.1.51). Catalysed by lysophosphatidate acyltransferase: Agpat1 (101459763); lysophosphatidic acid acyltransferase / lysophosphatidylinositol acyltransferase: 101450052, 101450356.
1,2-Diacyl-sn-glycerol <=> Phosphatidate. ATP + 1,2-Diacyl-sn-glycerol <=> ADP + Phosphatidate (R02240, EC 2.7.1.107). Catalysed by diacylglycerol kinase (ATP): Dgk (101450023), Dgkepsilon (101458419), rdgA (101458978), 101461128, 101462214.
Links Triacylglycerol and 1,2-Diacyl-sn-glycerol. Triacylglycerol + CoA <=> 1,2-Diacyl-sn-glycerol + Acyl-CoA (R02251, EC 2.3.1.20). Catalysed by diacylglycerol O-acyltransferase 1: mdy (101459788).
